One subsystem of halo_keggmodel_40 (Halo-GEM), a genome-scale metabolic model of an organism that the file does not name: 7 reactions and 8 genes.

1. dTTP:alpha-D-glucose-1-phosphate thymidylyltransferase, EC 2.7.7.24
   D-Glucose 1-phosphate + dTTP <=> Diphosphate + dTDP-glucose  (system)
   Genes: g0572 or g0541
   Note: Included by getKEGGModelFromOrganism (using HMMs)

2. dTDPglucose 4,6-hydro-lyase, EC 4.2.1.46
   dTDP-glucose <=> H2O + dTDP-4-oxo-6-deoxy-D-glucose  (system)
   Genes: g0574
   Note: Included by getKEGGModelFromOrganism (using HMMs)

3. dTDP-4-dehydro-6-deoxy-alpha-D-glucose 3,5-epimerase;, EC 5.1.3.13
   dTDP-4-oxo-6-deoxy-D-glucose <=> dTDP-4-dehydro-beta-L-rhamnose  (system)
   Genes: g0571 or g1350
   Note: Included by getKEGGModelFromOrganism (using HMMs)

4. dTDP-beta-L-rhamnose:NADP+ 4-oxidoreductase;, EC 1.1.1.133
   NADP+ + dTDP-L-rhamnose <=> NADPH + H+ + dTDP-4-dehydro-beta-L-rhamnose  (system)
   Genes: g0573
   Note: Included by getKEGGModelFromOrganism (using HMMs)

5. S-adenosyl-L-methionine:dTDP-4-oxo-6-deoxy-D-allose 5-C-methyltransferase, EC 2.1.1.-
   S-Adenosyl-L-methionine + dTDP-4-oxo-6-deoxy-D-allose <=> S-Adenosyl-L-homocysteine + dTDP-4-oxo-5-C-methyl-L-rhamnose  (system)
   Genes: g1349
   Note: Included by getKEGGModelFromOrganism (using HMMs)

6. dTDP-4-oxo-2,6-dideoxy-D-allose:NADP+ 3-oxidoreductase, EC 1.1.1.-
   NADPH + H+ + dTDP-3,4-dioxo-2,6-dideoxy-D-glucose <=> NADP+ + dTDP-4-oxo-2,6-dideoxy-D-allose  (system)
   Genes: g2328
   Note: Included by getKEGGModelFromOrganism (using HMMs)

7. dTDP-4-oxo-2-deoxy-beta-L-xylose:NADP+ oxidoreductase, EC 1.1.1.-
   NADPH + H+ + dTDP-4-oxo-2-deoxy-alpha-D-pentos-2-ene <=> NADP+ + dTDP-4-oxo-2-deoxy-beta-L-xylose  (system)
   Genes: g2328
   Note: Included by getKEGGModelFromOrganism (using HMMs)

Genes: g0572, g0541, g0573, g0574, g0571, g1350, g1349, g2328

Subsystem: Polyketide sugar unit biosynthesis